Transport, Peroxisomal in Homo sapiens
Subsystem of ACHN_Zielinski_2017_core (PhysiCelldFBA/dfba_sbml_models), a genome-scale metabolic model of Homo sapiens. It holds 12 reactions.
The model file names no subsystems; reactions are grouped by the subsystem or pathway that their identifiers have in BiGG, VMH, KEGG or MetaCyc, so a group may be only a fragment of its pathway.

1. ADP transporter, peroxisomal
   ADP [cytosol] <=> ADP [peroxisome]

2. ATP transporter, peroxisomal
   ATP [cytosol] <=> ATP [peroxisome]

3. CO2 peroxisomal transport
   CO2 [cytosol] <=> CO2 [peroxisome]

4. coenzyme A transport, peroxisomal
   CoA [cytosol] <=> CoA [peroxisome]

5. lipid, flip-flop intracellular transport
   Farnesyl diphosphate [peroxisome] <=> Farnesyl diphosphate [endoplasmic reticulum]

6. H2O transport, peroxisomal
   H2O [cytosol] <=> H2O [peroxisome]

7. Hydroxymethylglutaryl-CoA reversible peroxisomal transport
   Hydroxymethylglutaryl-CoA [cytosol] <=> Hydroxymethylglutaryl-CoA [peroxisome]

8. H transporter, peroxisome
   H+ [cytosol] <=> H+ [peroxisome]

9. NADPH transporter, peroxisome
   NADPH [cytosol] => NADPH [peroxisome]

10. NADP transporter, peroxisome
   NADP+ [peroxisome] => NADP+ [cytosol]

11. O2  transport, peroxisomal
   O2 [cytosol] <=> O2 [peroxisome]

12. Diphosphate transporter, peroxisome
   Diphosphate [cytosol] <=> Diphosphate [peroxisome]